De Novo Triacylglycerol Biosynthesis TG(15:0/20:0/20:4(8Z,11Z,14Z,17Z)) (SMP0073724, PW074740)

Organism: Bos taurus
Category: Metabolic

Reactions and transport
1. NADH + Dihydroxyacetone phosphate + Hydrogen Ion => NAD + Glycerol 3-phosphate; enzyme: Glycerol-3-phosphate dehydrogenase [NAD(+)], cytoplasmic (GPD1)
2. Pentadecanoyl-CoA + Glycerol 3-phosphate => Coenzyme A + LPA(15:0/0:0); enzyme: Dihydroxyacetone phosphate acyltransferase (GNPAT)
3. Transport: LPA(15:0/0:0) [Mitochondrial Outer Membrane] => LPA(15:0/0:0) [Endoplasmic Reticulum Membrane]
4. Eicosanoyl-CoA + LPA(15:0/0:0) => Coenzyme A + PA(15:0/20:0); enzyme: 1-acyl-sn-glycerol-3-phosphate acyltransferase alpha (AGPAT1)
5. Water + PA(15:0/20:0) => Phosphate + DG(15:0/20:0/0:0); enzyme: Lipin 1 (LPIN1)
6. Eicosatetraenoyl-CoA + DG(15:0/20:0/0:0) => Coenzyme A + TG(15:0/20:0/20:4(8Z,11Z,14Z,17Z)); enzyme: Diacylglycerol O-acyltransferase 1 (DGAT1)

Linked pathways
Glycolysis via Dihydroxyacetone phosphate

Proteins
Glycerol-3-phosphate dehydrogenase [NAD(+)], cytoplasmic (GPD1, Q5EA88); Dihydroxyacetone phosphate acyltransferase (GNPAT, A4IF87); Lipin 1 (LPIN1, E1BPE8); Diacylglycerol O-acyltransferase 1 (DGAT1, Q8MK44); 1-acyl-sn-glycerol-3-phosphate acyltransferase alpha (AGPAT1, Q95JH2)

Metabolites
Coenzyme A; DG(15:0/20:0/0:0); Dihydroxyacetone phosphate; Eicosanoyl-CoA; Eicosatetraenoyl-CoA; Glycerol 3-phosphate; Hydrogen Ion; LPA(15:0/0:0); NAD; NADH; PA(15:0/20:0); Pentadecanoyl-CoA; Phosphate; TG(15:0/20:0/20:4(8Z,11Z,14Z,17Z)); Water

Description
A triglyceride (TG, triacylglycerol, TAG, or triacylglyceride) is an ester derived from glycerol and three fatty acids. Triglycerides are the main constituents of body fat in humans and other animals, as well as vegetable fat. They are also present in the blood to enable the bidirectional transference of adipose fat and blood glucose from the liver, and are a major component of human skin oils (Wikipedia). De novo biosynthesis of triglycerides is also known as the phosphatidic acid pathway, and it is mainly associated with the liver and adipose tissue. All membrane-localized enzymes are coloured dark green in the image. First, dihydroxyacetone phosphate (or glycerone phosphate) from glycolysis is used by the cytosolic enzyme glycerol-3-phosphate dehydrogenase [NAD(+)] to synthesize sn-glycerol 3-phosphate. Second, the mitochondrial outer membrane enzyme glycerol-3-phosphate acyltransferase esterifies an acyl-group to the sn-1 position of sn-glycerol 3-phosphate to form 1-acyl-sn-glycerol 3-phosphate (lysophosphatidic acid or LPA). The next three steps are localized to the endoplasmic reticulum membrane. The enzyme 1-acyl-sn-glycerol-3-phosphate acyltransferase converts LPA into phosphatidic acid (1,2-diacyl-sn-glycerol 3-phosphate) by esterifying an acyl-group to the sn-2 position of the glycerol backbone. Next, magnesium-dependent phosphatidate phosphatase catalyzes the conversion of phosphatidic acid into diacylglycerol. Last, the enzyme diacylglycerol O-acyltransferase synthesizes triacylglycerol from diacylglycerol and a fatty acyl-CoA.